Pathway: Cyanoamino acid metabolism - Rhodococcus sp. RCBS9
KEGG pathway rhrc00460
Organism: Rhodococcus sp. RCBS9 (Prokaryotes > Bacteria > Actinomycetota > Rhodococcus)
The steps and any description are KEGG's general ones. This genome's genes are matched to them by orthology.
Only part of this genome's gene assignments is listed here.
Class: Metabolism > Metabolism of other amino acids

[Reactions]
Formamide => Ammonia. Formamide + H2O <=> Formate + Ammonia (R00524, EC 3.5.1.49). Catalysed by formamidase: P0M12_20195.
